Valine, leucine, and isoleucine metabolism in an organism or community that the file does not name
Subsystem of 598 (SBRG/Pseudomonas_putida_GEMs), a genome-scale metabolic model of an organism or community that the file does not name. It holds 19 reactions and 19 genes.
The model file names no subsystems; reactions are grouped by the subsystem or pathway that their identifiers have in BiGG, VMH, KEGG or MetaCyc, so a group may be only a fragment of its pathway.

- L-Alanine + (S)-Methylmalonate semialdehyde ⇌ L-3-Amino-isobutanoate + Pyruvate in the cytosol. L 3 aminoisobutyrate transaminase (EC 2.6.1.22), encoded by PP_0596.
- 2-Oxobutanoate + H+ + Pyruvate → (S)-2-Aceto-2-hydroxybutanoate + CO2 in the cytosol. 2 aceto 2 hydroxybutanoate synthase (EC 2.2.1.6), encoded by PP_4679 and PP_4680.
- (S)-2-Aceto-2-hydroxybutanoate + H+ + NADPH ⇌ (R)-2,3-Dihydroxy-3-methylpentanoate + NADP+ in the cytosol. ketol acid reductoisomerase 2 Acetolactate (EC 1.1.1.86), encoded by PP_4678.
- (R)-2,3-Dihydroxy-3-methylpentanoate → (S)-3-Methyl-2-oxopentanoate + H2O in the cytosol. Dihydroxy acid dehydratase 2 3 dihydroxy 3 methylpentanoate (EC 4.2.1.9), encoded by PP_5128.
- 2-Oxoglutarate + L-Isoleucine ⇌ (S)-3-Methyl-2-oxopentanoate + L-Glutamate in the cytosol. isoleucine transaminase (EC 2.6.1.42), encoded by PP_3511.
- 2-Oxoglutarate + L-Leucine ⇌ 4-Methyl-2-oxopentanoate + L-Glutamate in the cytosol. leucine transaminase (EC 2.6.1.6), encoded by PP_3511 or 12633_00397.
- 2-Oxoglutarate + L-Valine ⇌ 3-Methyl-2-oxobutanoate + L-Glutamate in the cytosol. valine transaminase (EC 2.6.1.42), encoded by PP_3511.
- 3-Methyl-2-oxobutanoate + Acetyl-CoA + H2O → 3-Carboxy-3-hydroxy-4-methylpentanoate + CoA + H+ in the cytosol. 2 isopropylmalate synthase (EC 4.1.3.12), encoded by PP_1025 or 12633_01047.
- 2-Isopropylmaleate + H2O ⇌ 3-Carboxy-3-hydroxy-4-methylpentanoate in the cytosol. 2 isopropylmalate hydratase (EC 4.2.1.33), encoded by PP_1985 and PP_1986.
- H2O + NAD+ + L-Valine ⇌ 3-Methyl-2-oxobutanoate + H+ + NADH + Ammonium in the cytosol. Valine dehydrogenase (EC 1.4.1.9), encoded by PP_4617.
- H+ + 2 Pyruvate → (S)-2-Acetolactate + CO2 in the cytosol. acetolactate synthase (EC 4.1.3.18), encoded by (PP_4679 and PP_4680) or PP_3365 or 12633_03287 or 12633_04710. MetaNetX MNXR95272.
- (R)-2,3-Dihydroxy-3-methylbutanoate + NADP+ ⇌ (S)-2-Acetolactate + H+ + NADPH in the cytosol. ketol acid reductoisomerase 2 3 dihydroxy 3 methylbutanoate (EC 1.1.1.86), encoded by PP_4678.
- (S)-3-Hydroxyisobutyryl-CoA + H2O → 3-Hydroxy-2-methylpropanoate + CoA + H+ in the cytosol. 3 hydroxyisobutyryl CoA hydrolase (EC 3.1.2.4), no gene assigned.
- 2 Isobutyryl-CoA + O2 → 2 2-Methylprop-2-enoyl-CoA + 2 H2O in the cytosol. acyl CoA dehydrogenase Isobutiryl CoA (EC 1.3.99.2), no gene assigned.
- (R)-2,3-Dihydroxy-3-methylbutanoate → 3-Methyl-2-oxobutanoate + H2O in the cytosol. dihydroxy acid dehydratase 2 3 dihydroxy 3 methylbutanoate (EC 4.2.1.9), encoded by PP_5128.
- 3-Carboxy-2-hydroxy-4-methylpentanoate + NAD+ → 3-Carboxy-4-methyl-2-oxopentanoate + H+ + NADH in the cytosol. 3 isopropylmalate dehydrogenase (EC 1.1.1.85), encoded by PP_1988.
- 3-Carboxy-4-methyl-2-oxopentanoate + H+ → 4-Methyl-2-oxopentanoate + CO2 in the cytosol. 2 Oxo 4 methyl 3 carboxypentanoate decarboxylation (EC 1.1.1.85), encoded by PP_s0001.
- 3-Carboxy-2-hydroxy-4-methylpentanoate ⇌ 2-Isopropylmaleate + H2O in the cytosol. 3 isopropylmalate dehydratase (EC 4.2.1.33), encoded by (PP_1985 and PP_1986) or 12633_01506.
- 3-Methylbutanoic acid + ATP + CoA → AMP + Isovaleryl-CoA + Diphosphate in the cytosol. Isovaleryl CoA synthetase, encoded by PP_4063.